Path2Models BMID000000141237: Biosynthesis of unsaturated fatty acids
Organism: Streptococcus gordonii str. Challis substr. CH1
5 reactions and 5 genes.
The model assigns no subsystems; reactions are grouped by the KEGG pathway of their KEGG reaction, so a group may be only a fragment of its pathway. Arrows are two-way because the pipeline did not curate directions.

reaction | equation | compartment | EC | gene rule | PMID
R07764 | H2O + (2E)-Octadecenoyl-[acp] <-> 3-Hydroxyoctadecanoyl-[acp] | intracellular | 4.2.1.134 | SGO_1690 | -
R07763 | H(+) + 3-Oxostearoyl-[acp] + NADPH <-> 3-Hydroxyoctadecanoyl-[acp] + NADP(+) | intracellular | 1.1.1.100 | SGO_1473 or SGO_1693 | -
R07759 | H(+) + 3-oxooctadecanoyl-CoA(4-) + NADPH <-> 3-hydroxyoctadecanoyl-CoA(4-) + NADP(+) | intracellular | 1.1.1.-, 1.1.1.211, 1.1.1.330 | SGO_1473 or SGO_1693 | -
R07762 | CO(2) + 3-Oxostearoyl-[acp] + holo-[acyl-carrier protein] <-> carboxyacetyl-[acyl-carrier protein] + palmitoyl-[acyl-carrier protein] | intracellular | 2.3.1.179, 2.3.1.199, 2.3.1.41 | SGO_1692 | -
R07765 | H(+) + NADH(2-) + (2E)-Octadecenoyl-[acp] <-> Octadecanoyl-[acyl-carrier protein] + NAD(+) | intracellular | 1.3.1.93 | SGO_1695 | -

Genes: SGO_1690, SGO_1692, SGO_1473, SGO_1693, SGO_1695